One subsystem of Aliivibrio_sp_A2_bc49_testmultiplegenomes (TheMEMOLab/SalmonMicrobialGenomeAtlas_SMGA), a genome-scale metabolic model of an organism or community that the file does not name: 23 reactions and 17 genes.
The model file names no subsystems; reactions are grouped by the subsystem or pathway that their identifiers have in BiGG, VMH, KEGG or MetaCyc, so a group may be only a fragment of its pathway.

1. 5 aminolevulinate hydro lyase adding 5 aminolevulinate and cyclizing porphobilinogen forming, EC 4.2.1.24
   2 5-Amino-4-oxopentanoate -> 2 H2O + H+ + Porphobilinogen  (cytosol)
   Genes: Aliivibrio_sp._A2_bc49__testmultiplegenomes.RAST.CDS.2375

2. porphobilinogen 4 2 carboxyethyl 3 carboxymethylpyrrol 2 ylmethyltransferase hydrolysing, EC 2.5.1.61, 4.3.1.8
   H2O + 4 Porphobilinogen -> 4 Ammonium + Hydroxymethylbilane  (cytosol)
   Genes: Aliivibrio_sp._A2_bc49__testmultiplegenomes.RAST.CDS.2362

3. Hydroxymethylbilane hydro lyasecyclizing, EC 4.2.1.75
   Hydroxymethylbilane <-> H2O + Uroporphyrinogen III  (cytosol)
   Genes: Aliivibrio_sp._A2_bc49__testmultiplegenomes.RAST.CDS.2363

4. Uroporphyrinogen III carboxy lyase, EC 4.1.1.37
   4 H+ + Uroporphyrinogen III -> 4 CO2 + Coproporphyrinogen III  (cytosol)
   Genes: Aliivibrio_sp._A2_bc49__testmultiplegenomes.RAST.CDS.2601

5. Coproporphyrinogen oxygen oxidoreductasedecarboxylating, EC 1.3.3.3
   2 H+ + O2 + Coproporphyrinogen III -> 2 H2O + 2 CO2 + Protoporphyrinogen IX  (cytosol)
   Genes: Aliivibrio_sp._A2_bc49__testmultiplegenomes.RAST.CDS.3471

6. coproporphyrinogen III S adenosyl L methionine oxidoreductasedecarboxylating, EC 1.3.98.3, 1.3.99.22
   2 S-Adenosyl-L-methionine + Coproporphyrinogen III -> 2 CO2 + 2 L-Methionine + Protoporphyrinogen IX + 2 5'-Deoxyadenosine  (cytosol)
   Genes: Aliivibrio_sp._A2_bc49__testmultiplegenomes.RAST.CDS.2347

7. ATP cobIalamin Co beta adenosyltransferase, EC 2.5.1.17
   ATP + Cob(I)alamin -> Inorganic triphosphate + Adenosylcobalamin  (cytosol)
   Genes: Aliivibrio_sp._A2_bc49__testmultiplegenomes.RAST.CDS.2900 or (Aliivibrio_sp._A2_bc49__testmultiplegenomes.RAST.CDS.512 or Aliivibrio_sp._A2_bc49__testmultiplegenomes.RAST.CDS.2796)

8. S 4 Amino 5 oxopentanoate 4 5 aminomutase, EC 5.4.3.8
   5-Amino-4-oxopentanoate <-> L-Glutamate 1-semialdehyde  (cytosol)
   Genes: Aliivibrio_sp._A2_bc49__testmultiplegenomes.RAST.CDS.143 or Aliivibrio_sp._A2_bc49__testmultiplegenomes.RAST.CDS.144

9. S Adenosyl L methionine uroporphyrin III C methyltransferase, EC 4.99.1.4
   2 H+ + Siroheme <-> Fe2+ + Sirohydrochlorin  (cytosol)
   Genes: Aliivibrio_sp._A2_bc49__testmultiplegenomes.RAST.CDS.750

10. protoheme ferro lyase protoporphyrin forming, EC 4.99.1.1
   Fe2+ + Protoporphyrin <-> 2 H+ + Protoheme  (cytosol)
   Genes: Aliivibrio_sp._A2_bc49__testmultiplegenomes.RAST.CDS.1586

11. S Adenosyl L methionine uroporphyrin III C methyltransferase, EC 1.3.1.76
   NAD+ + Dihydrosirohydrochlorin <-> 2 H+ + NADH + Sirohydrochlorin  (cytosol)
   Genes: Aliivibrio_sp._A2_bc49__testmultiplegenomes.RAST.CDS.750

12. Nicotinate nucleotide dimethylbenzimidazole phospho D ribosyltransferase, EC 2.4.2.21
   Nicotinate D-ribonucleotide + 5,6-Dimethylbenzimidazole -> H+ + Nicotinate + N1-(5-Phospho-alpha-D-ribosyl)-5,6-dimethylbenzimidazole  (cytosol)
   Genes: unknown gene

13. R04594, EC 3.1.3.73
   H2O + N1-(5-Phospho-alpha-D-ribosyl)-5,6-dimethylbenzimidazole -> Phosphate + N1-(alpha-D-ribosyl)-5,6-dimethylbenzimidazole  (cytosol)
   Genes: unknown gene

14. R05223, EC 2.7.8.26
   N1-(alpha-D-ribosyl)-5,6-dimethylbenzimidazole + Adenosine-GDP-cobinamide -> H+ + GMP + Adenosylcobalamin  (cytosol)
   Genes: unknown gene

15. Uroporphyrinogen I carboxy lyase, EC 4.1.1.37
   4 H+ + Uroporphyrinogen I(8-) -> 4 CO2 + Coproporphyrinogen I  (cytosol)
   Genes: Aliivibrio_sp._A2_bc49__testmultiplegenomes.RAST.CDS.2601

16. ATP cobIyrinic acid a c diamide Cobeta adenosyltransferase, EC 2.5.1.17
   ATP + H+ + Cob(I)yrinate a,c diamide -> Inorganic triphosphate + Adenosyl cobyrinate diamide  (cytosol)
   Genes: Aliivibrio_sp._A2_bc49__testmultiplegenomes.RAST.CDS.2900 or (Aliivibrio_sp._A2_bc49__testmultiplegenomes.RAST.CDS.512 or Aliivibrio_sp._A2_bc49__testmultiplegenomes.RAST.CDS.2796)

17. R05225, EC 6.3.5.10
   4 ATP + 4 H2O + 4 L-Glutamine + Adenosyl cobyrinate diamide -> 4 H+ + 4 ADP + 4 Phosphate + 4 L-Glutamate + Adenosyl-cobyric acid  (cytosol)
   Genes: Aliivibrio_sp._A2_bc49__testmultiplegenomes.RAST.CDS.3081 or Aliivibrio_sp._A2_bc49__testmultiplegenomes.RAST.CDS.3082

18. adenosylcobyric acid R 1 aminopropan 2 yl phosphate ligase, EC 6.3.1.10
   ATP + Adenosyl-cobyric acid + D-1-Aminopropan-2-ol O-phosphate -> H+ + ADP + Phosphate + Adenosyl cobinamide phosphate  (cytosol)
   Genes: Aliivibrio_sp._A2_bc49__testmultiplegenomes.RAST.CDS.150

19. R05222, EC 2.7.7.62
   GTP + Adenosyl cobinamide phosphate -> H+ + Diphosphate + Adenosine-GDP-cobinamide  (cytosol)
   Genes: unknown gene

20. adenosylcobyric acid R 1 aminopropan 2 ol ligase ADP forming, EC 6.3.1.10
   ATP + Adenosyl-cobyric acid + 1-Aminopropan-2-ol -> H+ + ADP + Phosphate + Adenosyl cobinamide  (cytosol)
   Genes: Aliivibrio_sp._A2_bc49__testmultiplegenomes.RAST.CDS.150

21. R05221, EC 2.7.1.156
   ATP + Adenosyl cobinamide -> H+ + ADP + Adenosyl cobinamide phosphate  (cytosol)
   Genes: Aliivibrio_sp._A2_bc49__testmultiplegenomes.RAST.CDS.1200

22. R06558, EC 2.7.1.156
   GTP + Adenosyl cobinamide -> H+ + GDP + Adenosyl cobinamide phosphate  (cytosol)
   Genes: Aliivibrio_sp._A2_bc49__testmultiplegenomes.RAST.CDS.1200

23. ATP cobinamide Cobeta adenosyltransferase, EC 2.5.1.17
   ATP + H+ + Cobinamide -> Inorganic triphosphate + Adenosyl cobinamide  (cytosol)
   Genes: Aliivibrio_sp._A2_bc49__testmultiplegenomes.RAST.CDS.2900 or (Aliivibrio_sp._A2_bc49__testmultiplegenomes.RAST.CDS.512 or Aliivibrio_sp._A2_bc49__testmultiplegenomes.RAST.CDS.2796)

Subsystem: Porphyrin and chlorophyll metabolism